Nucleotide Salvage Pathway in an organism or community that the file does not name
Subsystem of model_Bpertussis (BioSystemsUM/merlinv4_paper), a genome-scale metabolic model of an organism or community that the file does not name. It holds 76 reactions and 45 genes.
The model file names no subsystems; reactions are grouped by the subsystem or pathway that their identifiers have in BiGG, VMH, KEGG or MetaCyc, so a group may be only a fragment of its pathway.

- CAMP + H2O => AMP + H+ in the cytosol. camp_c + h2o_c → amp_c + h_c (EC 3.1.4.53, 3.1.4.17), encoded by BP3747 or BP0123.
- ATP + DAMP <=> DADP + ADP in the cytosol. atp_c + damp_c ⇌ adp_c + dadp_c (EC 2.7.4.3, 2.7.4.11, 2.7.4.13), encoded by BP2769.
- ATP + DADP <=> DATP + ADP in the cytosol. atp_c + dadp_c ⇌ adp_c + datp_c (EC 2.7.4.6), encoded by BP2769 or BP2202.
- H2O + ITP => H+ + IDP + Phosphate in the cytosol. h2o_c + itp_c → h_c + idp_c + pi_c (EC 3.6.1.5), encoded by BP2689.
- AMP + ITP <=> IDP + ADP in the cytosol. amp_c + itp_c ⇌ adp_c + idp_c, encoded by BP2769.
- AMP + ATP <=> 2 ADP in the cytosol. amp_c + atp_c ⇌ 2.0 adp_c (EC 2.7.4.3), encoded by BP2769.
- AMP + GTP <=> GDP + ADP in the cytosol. amp_c + gtp_c ⇌ adp_c + gdp_c (EC 2.7.4.4, 2.7.4.10), encoded by BP2769.
- H+ + 2 ATP => P1,P4-Bis(5'-adenosyl) tetraphosphate + Diphosphate in the cytosol. 2.0 atp_c + h_c → ap4a_c + ppi_c (EC 2.7.7), encoded by BP1102.
- P1,P4-Bis(5'-adenosyl) tetraphosphate + H2O => 2 H+ + 2 ADP in the cytosol. ap4a_c + h2o_c → 2.0 adp_c + 2.0 h_c (EC 3.6.1.41), encoded by BP0324.
- ATP + CMP <=> ADP + CDP in the cytosol. atp_c + cmp_c ⇌ adp_c + cdp_c (EC 2.7.4.25, 2.7.4.14), encoded by BP0949.
- H+ + Phosphoenolpyruvate + CDP => CTP + Pyruvate in the cytosol. cdp_c + h_c + pep_c → ctp_c + pyr_c (EC 2.7.1.40), encoded by BP3333.
- CTP + H2O => H+ + Phosphate + CDP in the cytosol. ctp_c + h2o_c → cdp_c + h_c + pi_c (EC 3.6.1.15, 3.6.1.5), encoded by BP2689.
- Glutaredoxin (reduced) + CDP => DCDP + Glutaredoxin (oxidized) + H2O in the cytosol. cdp_c + grxrd_c → dcdp_c + grxox_c + h2o_c, no gene assigned.
- ATP + DCMP <=> DCDP + ADP in the cytosol. atp_c + dcmp_c ⇌ adp_c + dcdp_c (EC 2.7.4.25, 2.7.4.14, 2.7.4.13), encoded by BP0949.
- DCDP + ATP <=> DCTP + ADP in the cytosol. atp_c + dcdp_c ⇌ adp_c + dctp_c (EC 2.7.4.6), encoded by BP2769 or BP2202.
- Reduced thioredoxin + CDP => DCDP + Oxidized thioredoxin + H2O in the cytosol. cdp_c + trdrd_c → dcdp_c + h2o_c + trdox_c (EC 1.17.4.1), no gene assigned.
- ATP + CDP <=> CTP + ADP in the cytosol. atp_c + cdp_c ⇌ adp_c + ctp_c (EC 2.7.4.6), encoded by BP2769 or BP2202.
- 2 H+ + CTP + 2 Flavodoxin reduced => DCTP + H2O + 2 Flavodoxin semi oxidized in the cytosol. ctp_c + 2.0 flxr_c + 2.0 h_c → dctp_c + 2.0 flxso_c + h2o_c, no gene assigned.
- H+ + Phosphoenolpyruvate + UDP => UTP + Pyruvate in the cytosol. h_c + pep_c + udp_c → pyr_c + utp_c (EC 2.7.1.40), encoded by BP3333.
- UTP + 2 H+ + 2 Flavodoxin reduced => DUTP + H2O + 2 Flavodoxin semi oxidized in the cytosol. 2.0 flxr_c + 2.0 h_c + utp_c → dutp_c + 2.0 flxso_c + h2o_c, no gene assigned.
- DUTP + H2O => Diphosphate + H+ + DUMP in the cytosol. dutp_c + h2o_c → dump_c + h_c + ppi_c (EC 3.6.1.9, 3.6.1.23), encoded by BP2578.
- DUMP + H2O => Deoxyuridine + Phosphate in the cytosol. dump_c + h2o_c → duri_c + pi_c (EC 3.1.3.5, 3.1.3.89), encoded by BP1719.
- DUMP + 5,10-Methylenetetrahydrofolate => 7,8-Dihydrofolate + DTMP in the cytosol. dump_c + mlthf_c → dhf_c + dtmp_c (EC 2.1.1.45), encoded by BP3154.
- ATP + DTMP <=> DTDP + ADP in the cytosol. atp_c + dtmp_c ⇌ adp_c + dtdp_c (EC 2.7.4.9, 2.7.4.12, 2.7.4.13), encoded by BP1847.
- DTDP + H+ + Phosphoenolpyruvate => Pyruvate + DTTP in the cytosol. dtdp_c + h_c + pep_c → dttp_c + pyr_c, encoded by BP3333.
- H2O + DTTP => Diphosphate + H+ + DTMP in the cytosol. dttp_c + h2o_c → dtmp_c + h_c + ppi_c (EC 3.6.1.9, 3.6.1.19), encoded by BP2314 or BP2447.
- H2O + DTMP => Thymidine + Phosphate in the cytosol. dtmp_c + h2o_c → pi_c + thymd_c (EC 3.1.3.5, 3.1.3.89, 3.1.3.35), encoded by BP1719.
- DTDP + ATP <=> DTTP + ADP in the cytosol. atp_c + dtdp_c ⇌ adp_c + dttp_c (EC 2.7.4.6), encoded by BP2769 or BP2202.
- ATP + DUDP <=> DUTP + ADP in the cytosol. atp_c + dudp_c ⇌ adp_c + dutp_c (EC 2.7.4.6), encoded by BP2769 or BP2202.
- UTP + H2O => Diphosphate + H+ + UMP in the cytosol. h2o_c + utp_c → h_c + ppi_c + ump_c (EC 3.6.1.8, 3.6.1.9), encoded by BP2314 or BP2447.
- ATP + UMP <=> ADP + UDP in the cytosol. atp_c + ump_c ⇌ adp_c + udp_c (EC 2.7.4.22, 2.7.4.14, 2.7.4.4), encoded by BP0949 or BP1421.
- H2O + UMP => Phosphate + Uridine in the cytosol. h2o_c + ump_c → pi_c + uri_c (EC 3.1.3.5), encoded by BP1719.
- ATP + UDP <=> UTP + ADP in the cytosol. atp_c + udp_c ⇌ adp_c + utp_c (EC 2.7.4.6), encoded by BP2769 or BP2202.
- GDP + H+ + Phosphoenolpyruvate => Pyruvate + GTP in the cytosol. gdp_c + h_c + pep_c → gtp_c + pyr_c (EC 2.7.1.40), encoded by BP3333.
- DGMP + ATP <=> DGDP + ADP in the cytosol. atp_c + dgmp_c ⇌ adp_c + dgdp_c (EC 2.7.4.8, 2.7.4.12, 2.7.4.13), encoded by BP1578.
- ATP + DGDP <=> DGTP + ADP in the cytosol. atp_c + dgdp_c ⇌ adp_c + dgtp_c (EC 2.7.4.6), encoded by BP2769 or BP2202.
- H2O + XTP => Diphosphate + H+ + Xanthosine 5'-phosphate in the cytosol. h2o_c + xtp_c → h_c + ppi_c + xmp_c (EC 3.6.1.66), encoded by BP1593.
- Xanthosine 5'-phosphate + H2O => Xanthosine + Phosphate in the cytosol. h2o_c + xmp_c → pi_c + xtsn_c (EC 3.1.3.5), encoded by BP1719.
- H2O + DITP(4-) => Diphosphate + H+ + DIMP C10H12N4O7P in the cytosol. ditp_c + h2o_c → dimp_c + h_c + ppi_c (EC 3.6.1.66), encoded by BP1593.
- DIMP C10H12N4O7P + H2O => Deoxyinosine + Phosphate in the cytosol. dimp_c + h2o_c → din_c + pi_c, encoded by BP1719.
- 2 H+ + 2 Flavodoxin reduced + GTP => DGTP + H2O + 2 Flavodoxin semi oxidized in the cytosol. 2.0 flxr_c + gtp_c + 2.0 h_c → dgtp_c + 2.0 flxso_c + h2o_c, no gene assigned.
- H2O + CMP => Alpha-D-Ribose 5-phosphate + Cytosine in the cytosol. cmp_c + h2o_c → csn_c + r5p_c (EC 3.2.2.10), no gene assigned.
- H+ + Nicotinate D-ribonucleotide + ATP <=> Diphosphate + Deamino-NAD+ in the cytosol. atp_c + h_c + nicrnt_c ⇌ dnad_c + ppi_c (EC 2.7.7.18, 2.7.7.1), encoded by BP2311.
- Glutaredoxin (reduced) + UDP => Glutaredoxin (oxidized) + H2O + DUDP in the cytosol. grxrd_c + udp_c → dudp_c + grxox_c + h2o_c, no gene assigned.
- GDP + Glutaredoxin (reduced) => Glutaredoxin (oxidized) + H2O + DGDP in the cytosol. gdp_c + grxrd_c → dgdp_c + grxox_c + h2o_c, no gene assigned.
- AMP + H2O => Alpha-D-Ribose 5-phosphate + Adenine in the cytosol. amp_c + h2o_c → ade_c + r5p_c (EC 3.2.2.4), encoded by BP1583.
- Adenine + 5-Phospho-alpha-D-ribose 1-diphosphate => AMP + Diphosphate in the cytosol. ade_c + prpp_c → amp_c + ppi_c (EC 2.4.2.7, 2.4.2.8), encoded by BP0264.
- P1,P4-Bis(5'-guanosyl) tetraphosphate + H2O => 2 GDP + 2 H+ in the cytosol. gp4g_c + h2o_c → 2.0 gdp_c + 2.0 h_c, encoded by BP0324.
- ADP + Glutaredoxin (reduced) => Glutaredoxin (oxidized) + H2O + DADP in the cytosol. adp_c + grxrd_c → dadp_c + grxox_c + h2o_c, no gene assigned.
- GDP + Reduced thioredoxin => Oxidized thioredoxin + H2O + DGDP in the cytosol. gdp_c + trdrd_c → dgdp_c + h2o_c + trdox_c (EC 1.17.4.1), no gene assigned.
- Reduced thioredoxin + ADP => Oxidized thioredoxin + H2O + DADP in the cytosol. adp_c + trdrd_c → dadp_c + h2o_c + trdox_c (EC 1.17.4.1), no gene assigned.
- Reduced thioredoxin + UDP => Oxidized thioredoxin + H2O + DUDP in the cytosol. trdrd_c + udp_c → dudp_c + h2o_c + trdox_c (EC 1.17.4.1), no gene assigned.
- 2 GTP => 2 Diphosphate + Cyclic diguanosine monophosphate in the cytosol. 2.0 gtp_c → 2.0 ppi_c + cdigmp_c, encoded by BP3507.
- GTP => Diphosphate + 3',5'-Cyclic GMP in the cytosol. gtp_c → 35cgmp_c + ppi_c (EC 4.6.1.2, 4.6.1.1), no gene assigned.
- H2O + GTP => GDP + H+ + Phosphate in the cytosol. gtp_c + h2o_c → gdp_c + h_c + pi_c (EC 3.6.1.15, 3.6.1.5, 3.6.5.6, 3.6.5.5, 3.6.5.4, 3.6.5.3, 3.6.5.2, 3.6.5.1), encoded by BP1240 or BP2192 or BP3084 or BP2689.
- H2O + ITP => Diphosphate + H+ + IMP in the cytosol. h2o_c + itp_c → h_c + imp_c + ppi_c (EC 3.6.1.8, 3.6.1.9), encoded by BP1593.
- H2O + IMP => Inosine + Phosphate in the cytosol. h2o_c + imp_c → ins_c + pi_c (EC 3.1.3.99, 3.1.3.5), encoded by BP1719.
- GDP + ATP <=> GTP + ADP in the cytosol. atp_c + gdp_c ⇌ adp_c + gtp_c (EC 2.7.4.6), encoded by BP2769 or BP2202.
- GMP + H2O => Guanosine + Phosphate in the cytosol. gmp_c + h2o_c → gsn_c + pi_c (EC 3.1.3.5), encoded by BP1719.
- H2O + DAMP => Deoxyadenosine + Phosphate in the cytosol. damp_c + h2o_c → dad_2_c + pi_c (EC 3.1.3.5, 3.1.3.89), encoded by BP1719.
- AMP + H2O => Phosphate + Adenosine in the cytosol. amp_c + h2o_c → adn_c + pi_c (EC 3.1.3.5), encoded by BP1719.
- ATP + Adenosine => AMP + H+ + ADP in the cytosol. adn_c + atp_c → adp_c + amp_c + h_c (EC 2.7.1.20, 2.7.1.74), encoded by BP2769.
- DGMP + H2O => Deoxyguanosine + Phosphate in the cytosol. dgmp_c + h2o_c → dgsn_c + pi_c (EC 3.1.3.5, 3.1.3.89), encoded by BP1719.
- H2O + DCMP => Deoxycytidine + Phosphate in the cytosol. dcmp_c + h2o_c → dcyt_c + pi_c (EC 3.1.3.5, 3.1.3.89), encoded by BP1719.
- H2O + CMP => Cytidine + Phosphate in the cytosol. cmp_c + h2o_c → cytd_c + pi_c (EC 3.1.3.5, 3.1.3.91), encoded by BP1719.
- P1,P5-Bis(5'-adenosyl) pentaphosphate + H2O => 2 H+ + ATP + ADP in the cytosol. ap5a_c + h2o_c → adp_c + atp_c + 2.0 h_c (EC 3.6.1.61), encoded by BP0324.
- ATP + GMP <=> GDP + ADP in the cytosol. atp_c + gmp_c ⇌ adp_c + gdp_c (EC 2.7.4.8), encoded by BP1578.
- 2 H+ + 2 Flavodoxin reduced + ATP => DATP + H2O + 2 Flavodoxin semi oxidized in the cytosol. atp_c + 2.0 flxr_c + 2.0 h_c → datp_c + 2.0 flxso_c + h2o_c, no gene assigned.
- H2O + Ureidoacrylate peracid => H+ + Peroxyaminoacrylate + Carbamate in the cytosol. h2o_c + uracp_c → cbm_c + h_c + poaac_c (EC 3.5.1.110), encoded by BP2971.
- NADH + Peroxyaminoacrylate => NAD+ + 3-Aminoacrylate + H2O in the cytosol. nadh_c + poaac_c → 3amac_c + h2o_c + nad_c, encoded by BP1935 or BP1611.
- H+ + 3-Aminoacrylate + H2O => Ammonium + Malonate semialdehyde in the cytosol. 3amac_c + h_c + h2o_c → msa_c + nh4_c (EC 3.5.1.-), encoded by BP1921 or BP0225 or BP2511.
- H+ + NADPH + Malonate semialdehyde => NADP+ + 3-Hydroxypropanoate in the cytosol. h_c + msa_c + nadph_c → 3hpp_c + nadp_c (EC 1.1.1.298), encoded by BP0219 or BP0859 or BP1923 or BP1128 or BP1645 or BP0464 or BP1655 or BP2854 or BP0466 or BP3244 or BP1241 or BP2441 or BP1581.
- NAD+ + Hypoxanthine + H2O => H+ + Xanthine + NADH in the cytosol. h2o_c + hxan_c + nad_c → h_c + nadh_c + xan_c (EC 1.17.1.4), no gene assigned.
- Xanthine + NAD+ + H2O => H+ + Urate + NADH in the cytosol. h2o_c + nad_c + xan_c → h_c + nadh_c + urate_c (EC 1.17.1.4), no gene assigned.
- 5,6-dihydrouracil + NAD+ <=> H+ + Uracil + NADH in the cytosol. 56dura_c + nad_c ⇌ h_c + nadh_c + ura_c (EC 1.3.1.1), no gene assigned.
- Uracil + 5-Phospho-alpha-D-ribose 1-diphosphate => Diphosphate + UMP in the cytosol. prpp_c + ura_c → ppi_c + ump_c (EC 2.4.2.9), encoded by BP1052.

Genes: BP3747, BP0123, BP0264, BP2578, BP2769, BP2689, BP0324, BP1102, BP0949, BP1847, BP3333, BP1578, BP1593, BP1921, BP0225, BP2511, BP2311, BP1935, BP1611, BP1421, BP1583, BP1719, BP3507, BP1240, BP2192, BP3084, BP2314, BP2447, BP0219, BP0859, BP1923, BP1128, BP1645, BP0464, BP1655, BP2854, BP0466, BP3244, BP1241, BP2441, BP1581, BP2202, BP3154, BP2971, BP1052